Thioalkalivibrio_SEED_model (Leosair/MetNet): Geraniol degradation
Organism: an organism or community that the file does not name
4 reactions and 6 genes.
The model file names no subsystems; reactions are grouped by the subsystem or pathway that their identifiers have in BiGG, VMH, KEGG or MetaCyc, so a group may be only a fragment of its pathway.

1. rxn07875 (rxn07875_c0), EC 1.2.1.-, 1.2.1.86
   H2O + NAD + Geranial <=> NADH + 2 H+ + Geranic acid  (cytosol_0)
   Genes: fig.6666666.1085916.peg.3068

2. rxn07876 (rxn07876_c0), EC 1.2.1.-
   H2O + NAD + (R)-(+)-Citronellal <=> NADH + 2 H+ + Citronellate  (cytosol_0)
   Genes: fig.6666666.1085916.peg.3068

3. rxn07885 (rxn07885_c0), EC 1.2.1.-
   H2O + NAD + (S)-(-)-Citronellal <=> NADH + 2 H+ + Citronellate  (cytosol_0)
   Genes: fig.6666666.1085916.peg.3068

4. 3-hydroxy-5-methylhex-4-enoyl-CoA:NAD+ oxidoreductase (rxn07883_c0), EC 1.1.1.35
   NAD + 3-Hydroxy-5-methylhex-4-enoyl-CoA <=> NADH + H+ + 5-Methyl-3-oxo-4-hexenoyl-CoA  (cytosol_0)
   Genes: fig.6666666.1085916.peg.2715 or fig.6666666.1085916.peg.970 or fig.6666666.1085916.peg.2225 or fig.6666666.1085916.peg.460 or fig.6666666.1085916.peg.248